One subsystem of AGORA2 Staphylococcus aureus subsp aureus CIGC128, a genome-scale metabolic model of Staphylococcus aureus subsp aureus CIGC128, version 2.01: 9 reactions and 6 genes.

reaction | equation | compartment | EC | gene rule | PMID
6-phospho-beta-galactosidase | Water + Lactose 6-phosphate ⇌ 6-Phospho-D-galactose + D-glucose | cytosol | 3.2.1.85 | - | -
6-phospho-beta-galactosidase | Water + Lactose 6-phosphate ⇌ 6-Phospho-D-galactose + beta D-glucose | cytosol | 3.2.1.85 | DH56_RS04575 | -
galactose-6-phosphate isomerase | 6-Phospho-D-galactose ⇌ D-Tagatose 6-phosphate | cytosol | 5.3.1.26 | - | -
Galactitol-1-phosphate dehydrogenase | Galactitol 1-phosphate + Nicotinamide adenine dinucleotide ⇌ proton + Nicotinamide adenine dinucleotide - reduced + D-Tagatose 6-phosphate | cytosol | 1.1.1.251 | DH56_RS08065 | -
Galactokinase | ATP + D-Galactose → ADP + D-galactopyranose 1-phosphate + proton | cytosol | 2.7.1.6 | - | -
UDPglucose-Hexose-1-Phosphate Uridylyltransferase | D-galactopyranose 1-phosphate + UDPglucose ⇌ D-Glucose 1-phosphate + UDP-D-galactose(2-) | cytosol | 2.7.7.12 | - | -
UTP-Glucose-1-Phosphate Uridylyltransferase | D-Glucose 1-phosphate + proton + UTP ⇌ Diphosphate + UDPglucose | cytosol | 2.7.7.9 | DH56_RS05975 | -
UDPglucose 4-Epimerase | UDPglucose ⇌ UDP-D-galactose(2-) | cytosol | 5.1.3.2 | DH56_RS07665 or DH56_RS07490 | -
Tagatose-bisphosphate aldolase | D-Tagatose 1,6-biphosphate ⇌ Dihydroxyacetone phosphate + Glyceraldehyde 3-phosphate | cytosol | 4.1.2.40 | DH56_RS04590 | -

Subsystem: Galactose metabolism